iJB785_no_zero_flux (pnnl-predictive-phenomics/syn_bmca): Terpenoid Biosynthesis
Organism: an organism or community that the file does not name
3 reactions and 3 genes.
The model file names no subsystems; reactions are grouped by the subsystem or pathway that their identifiers have in BiGG, VMH, KEGG or MetaCyc, so a group may be only a fragment of its pathway.

- Geranylgeranyl diphosphate + 3 H+ + 3 NADPH => 3 NADP+ + Phytyl diphosphate in the cytosol. Geranylgeranyl diphosphate reductase (EC 1.3.1.83), encoded by SYNPCC7942_RS01965. Rhea 26231, 26232; KEGG R02063; MetaNetX MNXR100111.
- 2-C-methyl-D-erythritol 2,4-cyclodiphosphate + 2 Reduced ferredoxin + H+ => 2 Oxidized ferredoxin + 1-hydroxy-2-methyl-2-(E)-butenyl 4-diphosphate + H2O in the cytosol. 2-C-methyl-D-erythritol 2,4 cyclodiphosphate dehydratase (ferredoxin utilizing), encoded by SYNPCC7942_RS03655.
- Geranyl diphosphate + 7 Isopentenyl diphosphate => All-trans-Nonaprenyl diphosphate + 7 Diphosphate in the cytosol. Nonaprenyl-diphosphate synthase (gyeranyl-diphosphate specific), encoded by SYNPCC7942_RS12000.